AGORA2 Sarcina nov ERR171255: Beta-alanine metabolism
Organism: Sarcina nov ERR171255
3 reactions and 1 gene.

1. Aminobutyraldehyde Dehydrogenase, EC 1.2.1.-, 1.2.1.19, 1.2.1.3
   4-Aminobutanal + H2O + NAD+ -> 4-Aminobutanoate + 2 H+ + NADH  (cytosol)
   Genes: ERR171255.contigs.RAST.CDS.952

2. 4-Aminobutyraldehyde:nad[c]+ oxidoreductase, EC 1.2.1.3
   4-Aminobutanal + H2O + NADP+ <-> 4-Aminobutanoate + 2 H+ + NADPH  (cytosol)
   Genes: ERR171255.contigs.RAST.CDS.952

3. Beta-Aminopropion Aldehyde:NAD+ Oxidoreductase
   beta-Aminopropion aldehyde + H2O + NAD+ -> beta-alanine + 2 H+ + NADH  (cytosol)
   Genes: ERR171255.contigs.RAST.CDS.952